AGORA2 Blautia nov ERR1022378: Pyrimidine synthesis
Organism: Blautia nov ERR1022378
12 reactions and 19 genes.

reaction | equation | compartment | EC | gene rule | PMID
CBPS: Carbamoyl-Phosphate Synthase (Glutamine-Hydrolysing) | 2 ATP + L-glutamine + H2O + Bicarbonate => 2 ADP + Carbamoyl phosphate + L-glutamate + 2 H+ + phosphate | cytosol | 6.3.5.5 | ERR1022378.contigs.RAST.CDS.3693 and ERR1022378.contigs.RAST.CDS.3692 | -
ASPCT: aspartate carbamoyltransferase | L-aspartate + Carbamoyl phosphate => N-Carbamoyl-L-aspartate + H+ + phosphate | cytosol | 2.1.3.2 | ERR1022378.contigs.RAST.CDS.1016 or ERR1022378.contigs.RAST.CDS.1015 | -
DHORTS: Dihydroorotase | (S)-dihydroorotate + H2O <=> N-Carbamoyl-L-aspartate + H+ | cytosol | 3.5.2.3 | ERR1022378.contigs.RAST.CDS.1861 | -
CTPS2: CTP Synthase (Glutamine) | ATP + L-glutamine + H2O + UTP => ADP + CTP + L-glutamate + 2 H+ + phosphate | cytosol | 6.3.4.2 | ERR1022378.contigs.RAST.CDS.2746 | -
DHORD2: dihydoorotic acid dehydrogenase (quinone8) | (S)-dihydroorotate + Ubiquinone-8 => Orotate + Ubiquinol-8 | cytosol | 1.3.5.2 | (ERR1022378.contigs.RAST.CDS.2443 or ERR1022378.contigs.RAST.CDS.1864) and ERR1022378.contigs.RAST.CDS.1863 | -
OROTPT: Orotidine-5-phosphate pyrophosphate phosphoribosyltransferase | Orotate + 5-Phospho-alpha-D-ribose 1-diphosphate => Orotidine 5-phosphate + Diphosphate | cytosol | 2.4.2.10 | ERR1022378.contigs.RAST.CDS.1865 | -
OMPDC: Orotidine-5-Phosphate Decarboxylase | H+ + Orotidine 5-phosphate => CO2 + UMP | cytosol | 4.1.1.23 | ERR1022378.contigs.RAST.CDS.1862 | -
DHORD5: dihydroorotic acid (menaquinone-8) | (S)-dihydroorotate + Menaquinone 8 => Menaquinol 8 + Orotate | cytosol | 1.3.5.2 | ERR1022378.contigs.RAST.CDS.1863 and (ERR1022378.contigs.RAST.CDS.2443 or ERR1022378.contigs.RAST.CDS.1864) | -
URIK1: Uridine Kinase (ATP:Uridine) | ATP + Uridine => ADP + H+ + UMP | cytosol | 2.7.1.213, 2.7.1.48 | ERR1022378.contigs.RAST.CDS.1013 | -
URIK2: uridine kinase (GTP:Uridine) | GTP + Uridine => GDP + H+ + UMP | cytosol | 2.7.1.48 | ERR1022378.contigs.RAST.CDS.1013 | -
URIK3: uridine kinase (ITP:Uridine) | ITP(3-) + Uridine => H+ + IDP(3-) + UMP | cytosol | 2.7.1.48 | ERR1022378.contigs.RAST.CDS.1013 | -
YUMPS: yUMP synthetase | alpha-D-Ribose 5-phosphate + uracil <=> H2O + Pseudouridine 5-phosphate | cytosol | 4.2.1.70 | (ERR1022378.contigs.RAST.CDS.1724 and ERR1022378.contigs.RAST.CDS.887) or (unknown gene and (ERR1022378.contigs.RAST.CDS.1530 or ERR1022378.contigs.RAST.CDS.1205) and ERR1022378.contigs.RAST.CDS.2508 and ERR1022378.contigs.RAST.CDS.2988 and unknown gene and ERR1022378.contigs.RAST.CDS.569) | -

Genes: ERR1022378.contigs.RAST.CDS.1016, ERR1022378.contigs.RAST.CDS.1015, ERR1022378.contigs.RAST.CDS.3693, ERR1022378.contigs.RAST.CDS.3692, ERR1022378.contigs.RAST.CDS.2746, ERR1022378.contigs.RAST.CDS.2443, ERR1022378.contigs.RAST.CDS.1864, ERR1022378.contigs.RAST.CDS.1863, ERR1022378.contigs.RAST.CDS.1861, ERR1022378.contigs.RAST.CDS.1862, ERR1022378.contigs.RAST.CDS.1865, ERR1022378.contigs.RAST.CDS.1013, ERR1022378.contigs.RAST.CDS.1724, ERR1022378.contigs.RAST.CDS.887, ERR1022378.contigs.RAST.CDS.1530, ERR1022378.contigs.RAST.CDS.1205, ERR1022378.contigs.RAST.CDS.2508, ERR1022378.contigs.RAST.CDS.2988, ERR1022378.contigs.RAST.CDS.569